A KEGG organism pathway
Organism: Pandoraea thiooxydans (Prokaryotes > Bacteria > Betaproteobacteria > Pandoraea) (part 7 of 8)
The steps and any description are KEGG's general ones. This genome's genes are matched to them by orthology.

Further reactions:
- 1-(5'-Phosphoribosyl)-5-amino-4-imidazolecarboxamide <=> 5-Amino-4-imidazolecarboxyamide. 1-(5'-Phosphoribosyl)-5-amino-4-imidazolecarboxamide + Diphosphate <=> 5-Amino-4-imidazolecarboxyamide + 5-Phospho-alpha-D-ribose 1-diphosphate (R04378, EC 2.4.2.7). Catalysed by adenine phosphoribosyltransferase: ABW99_14270.
- Hypoxanthine <=> Adenine. Adenine + H2O <=> Hypoxanthine + Ammonia (R01244, EC 3.5.4.2). Catalysed by adenine deaminase: ABW99_11725; adenine deaminase: ABW99_11635.
- IMP <=> Hypoxanthine. IMP + Diphosphate <=> Hypoxanthine + 5-Phospho-alpha-D-ribose 1-diphosphate (R01132, EC 2.4.2.8). Catalysed by hypoxanthine phosphoribosyltransferase: ABW99_19020.
- Dimethylallyl diphosphate <=> tRNA containing 6-isopentenyladenosine. Dimethylallyl diphosphate + tRNA adenine <=> Diphosphate + tRNA containing 6-isopentenyladenosine (R01122, EC 2.5.1.75). Catalysed by tRNA dimethylallyltransferase: ABW99_19470.
- 3-Methyl-2-oxobutanoic acid <=> L-Valine. L-Valine + Pyruvate <=> 3-Methyl-2-oxobutanoic acid + L-Alanine (R01215, EC 2.6.1.66). Catalysed by alanine-synthesizing transaminase: ABW99_08630.
- 3-Methyl-2-oxobutanoic acid <=> [Dihydrolipoyllysine-residue (2-methylpropanoyl)transferase] S-(2-methylpropanoyl)dihydrolipoyllysine. 3-Methyl-2-oxobutanoic acid + Enzyme N6-(lipoyl)lysine <=> [Dihydrolipoyllysine-residue (2-methylpropanoyl)transferase] S-(2-methylpropanoyl)dihydrolipoyllysine + CO2 (R01701, EC 1.2.4.4). Catalysed by 2-oxoisovalerate dehydrogenase E1 component subunit alpha: ABW99_03945; 2-oxoisovalerate dehydrogenase E1 component subunit beta: ABW99_03940.
- 2-Oxobutanoate <=> 2-(alpha-Hydroxypropyl)thiamine diphosphate. 2-Oxobutanoate + Thiamin diphosphate <=> 2-(alpha-Hydroxypropyl)thiamine diphosphate + CO2 (R10996, EC 1.2.4.4). Catalysed by 2-oxoisovalerate dehydrogenase E1 component subunit alpha: ABW99_03945; 2-oxoisovalerate dehydrogenase E1 component subunit beta: ABW99_03940.
- 2-(alpha-Hydroxypropyl)thiamine diphosphate <=> Enzyme N6-(S-propyldihydrolipoyl)lysine. 2-(alpha-Hydroxypropyl)thiamine diphosphate + Enzyme N6-(lipoyl)lysine <=> Enzyme N6-(S-propyldihydrolipoyl)lysine + Thiamin diphosphate (R10997, EC 1.2.4.4). Catalysed by 2-oxoisovalerate dehydrogenase E1 component subunit alpha: ABW99_03945; 2-oxoisovalerate dehydrogenase E1 component subunit beta: ABW99_03940.
- (S)-3-Methyl-2-oxopentanoic acid <=> [Dihydrolipoyllysine-residue (2-methylpropanoyl)transferase] S-(2-methylbutanoyl)dihydrolipoyllysine. (S)-3-Methyl-2-oxopentanoic acid + Enzyme N6-(lipoyl)lysine <=> [Dihydrolipoyllysine-residue (2-methylpropanoyl)transferase] S-(2-methylbutanoyl)dihydrolipoyllysine + CO2 (R04225, EC 1.2.4.4). Catalysed by 2-oxoisovalerate dehydrogenase E1 component subunit alpha: ABW99_03945; 2-oxoisovalerate dehydrogenase E1 component subunit beta: ABW99_03940.
- (S)-2-Methylbutanoyl-CoA <=> [Dihydrolipoyllysine-residue (2-methylpropanoyl)transferase] S-(2-methylbutanoyl)dihydrolipoyllysine. (S)-2-Methylbutanoyl-CoA + Enzyme N6-(dihydrolipoyl)lysine <=> CoA + [Dihydrolipoyllysine-residue (2-methylpropanoyl)transferase] S-(2-methylbutanoyl)dihydrolipoyllysine (R03174, EC 2.3.1.168). Catalysed by 2-oxoisovalerate dehydrogenase E2 component (dihydrolipoyl transacylase): ABW99_03935.
- D-Fructose 1-phosphate <=> Glycerone phosphate. D-Fructose 1-phosphate <=> Glycerone phosphate + D-Glyceraldehyde (R02568, EC 4.1.2.13). Catalysed by fructose-bisphosphate aldolase, class II: ABW99_20325.
- D-Mannose <=> D-Mannose 6-phosphate. Protein N(pi)-phospho-L-histidine + D-Mannose <=> Protein histidine + D-Mannose 6-phosphate (R02630, EC 2.7.1.191). Catalysed by mannose PTS system EIIA component: ABW99_14585.
- beta-D-Glucose <=> beta-D-Glucose 6-phosphate. ATP + beta-D-Glucose <=> ADP + beta-D-Glucose 6-phosphate (R01600, EC 2.7.1.2). Catalysed by glucokinase: ABW99_20025.
- CTP <=> CMP. CTP + H2O <=> CMP + Diphosphate (R00515, EC 3.6.1.-). Catalysed by nucleoside triphosphate pyrophosphatase: ABW99_01100.
- CMP <=> Cytidine. CMP + H2O <=> Cytidine + Orthophosphate (R00511, EC 3.1.3.5). Catalysed by 5'-nucleotidase: ABW99_13930; 5'/3'-nucleotidase: ABW99_09810.
- Cytidine <=> Cytosine. Cytidine + Orthophosphate <=> Cytosine + alpha-D-Ribose 1-phosphate (R02296, EC 2.4.2.2). Catalysed by purine/pyrimidine-nucleoside phosphorylase: ABW99_19540.
- CDP <=> CMP. ATP + CMP <=> ADP + CDP (R00512, EC 2.7.4.25). Catalysed by CMP/dCMP kinase: ABW99_11120.
- dCTP <=> dUTP. dCTP + H2O <=> dUTP + Ammonia (R02325, EC 3.5.4.13). Catalysed by dCTP deaminase: ABW99_01955.
- dUDP <=> dUMP. ATP + dUMP <=> ADP + dUDP (R02098, EC 2.7.4.9). Catalysed by dTMP kinase: ABW99_06460.
- dUTP <=> UTP. UTP + Formate <=> dUTP + CO2 + H2O (R11635, EC 1.1.98.6). Catalysed by ribonucleoside-triphosphate reductase (formate): ABW99_19280.
- CTP <=> dCTP. CTP + Formate <=> dCTP + CO2 + H2O (R11636, EC 1.1.98.6). Catalysed by ribonucleoside-triphosphate reductase (formate): ABW99_19280.
- L-Pipecolate <=> Delta1-Piperideine-2-carboxylate. L-Pipecolate + NAD+ <=> Delta1-Piperideine-2-carboxylate + NADH + H+ (R02201, EC 1.5.1.1). Catalysed by 1-piperideine-2-carboxylate/1-pyrroline-2-carboxylate reductase [NAD(P)H]: ABW99_16995.
- L-Serine <=> Dehydroalanine. L-Serine <=> Dehydroalanine + H2O (R00590, EC 4.3.1.17). Catalysed by L-serine dehydratase: ABW99_17610.
- L-Serine <=> 5,10-Methylenetetrahydromethanopterin. L-Serine + 5,6,7,8-Tetrahydromethanopterin <=> 5,10-Methylenetetrahydromethanopterin + Glycine + H2O (R09099, EC 2.1.2.1). Catalysed by glycine hydroxymethyltransferase: glyA.
- D-Glycerate <=> 2-Hydroxy-3-oxopropanoate. D-Glycerate + NAD+ <=> 2-Hydroxy-3-oxopropanoate + NADH + H+ (R01745, EC 1.1.1.60). Catalysed by 2-hydroxy-3-oxopropionate reductase: ABW99_01670, ABW99_08730.
- D-Glycerate <=> 2-Hydroxy-3-oxopropanoate. D-Glycerate + NADP+ <=> 2-Hydroxy-3-oxopropanoate + NADPH + H+ (R01747, EC 1.1.1.60). Catalysed by 2-hydroxy-3-oxopropionate reductase: ABW99_01670, ABW99_08730.
- N-Acetyl-D-glucosamine <=> N-Acetyl-alpha-D-glucosamine 1-phosphate. N-Acetyl-D-glucosamine + ATP <=> N-Acetyl-alpha-D-glucosamine 1-phosphate + ADP (R08968, EC 2.7.1.162, 2.7.1.-). Catalysed by N-acetylmuramate 1-kinase: ABW99_13550.
- Chitobiose <=> N-Acetyl-D-glucosamine. Chitobiose + H2O <=> 2 N-Acetyl-D-glucosamine (R00022, EC 3.2.1.52). Catalysed by beta-N-acetylhexosaminidase: ABW99_12670.
- Uroporphyrinogen I <=> Coproporphyrinogen I. Uroporphyrinogen I <=> Coproporphyrinogen I + 4 CO2 (R04972, EC 4.1.1.37). Catalysed by uroporphyrinogen decarboxylase: ABW99_17655.
- Heme <=> Heme O. Heme + H2O + trans,trans-Farnesyl diphosphate <=> Heme O + Diphosphate (R07411, EC 2.5.1.141). Catalysed by heme o synthase: ABW99_14470.
- Heme O <=> Heme A. Heme O + H2O + 2 Acceptor <=> Heme A + 2 Reduced acceptor (R07412, EC 1.17.99.9). Catalysed by heme a synthase: ABW99_14475.
- L-Proline <=> 1-Pyrroline-2-carboxylate. L-Proline + NAD+ <=> 1-Pyrroline-2-carboxylate + NADH + H+ (R01246, EC 1.5.1.1). Catalysed by 1-piperideine-2-carboxylate/1-pyrroline-2-carboxylate reductase [NAD(P)H]: ABW99_16995.
- L-Proline <=> 1-Pyrroline-2-carboxylate. L-Proline + NADP+ <=> 1-Pyrroline-2-carboxylate + NADPH + H+ (R01249, EC 1.5.1.1). Catalysed by 1-piperideine-2-carboxylate/1-pyrroline-2-carboxylate reductase [NAD(P)H]: ABW99_16995.
- Hydroxyproline <=> L-1-Pyrroline-3-hydroxy-5-carboxylate. Hydroxyproline + NAD+ <=> L-1-Pyrroline-3-hydroxy-5-carboxylate + NADH + H+ (R03291, EC 1.5.1.2). Catalysed by pyrroline-5-carboxylate reductase: ABW99_19290.
- Hydroxyproline <=> L-1-Pyrroline-3-hydroxy-5-carboxylate. Hydroxyproline + NADP+ <=> L-1-Pyrroline-3-hydroxy-5-carboxylate + NADPH + H+ (R03293, EC 1.5.1.2). Catalysed by pyrroline-5-carboxylate reductase: ABW99_19290.
- alpha-D-Ribose 1-phosphate <=> D-Ribose 5-phosphate (R01057, EC 5.4.2.2). Catalysed by phosphoglucomutase: ABW99_07000; phosphomannomutase / phosphoglucomutase: ABW99_13130.
- UMP <=> UTP. UTP + H2O <=> UMP + Diphosphate (R00662, EC 3.6.1.-). Catalysed by nucleoside triphosphate pyrophosphatase: ABW99_01100.
- UMP <=> Uridine. UMP + H2O <=> Uridine + Orthophosphate (R00963, EC 3.1.3.5). Catalysed by 5'-nucleotidase: ABW99_13930; 5'/3'-nucleotidase: ABW99_09810.
- UMP <=> Uracil. UMP + Diphosphate <=> Uracil + 5-Phospho-alpha-D-ribose 1-diphosphate (R00966, EC 2.4.2.9). Catalysed by uracil phosphoribosyltransferase: ABW99_01185.
- Thiamin diphosphate <=> Thiamin monophosphate. Thiamin diphosphate + H2O <=> Thiamin monophosphate + Orthophosphate (R00615, EC 3.6.1.-). Catalysed by ribosome biogenesis GTPase / thiamine phosphate phosphatase: ABW99_10965.
- Thiamin diphosphate <=> Thiamin triphosphate. Thiamin diphosphate + ADP <=> Thiamin triphosphate + AMP (R11319, EC 2.7.4.3). Catalysed by adenylate kinase: ABW99_19585.
- 1-Phosphatidyl-D-myo-inositol <=> Inositol 1-phosphate. 1-Phosphatidyl-D-myo-inositol + H2O <=> Inositol 1-phosphate + 1,2-Diacyl-sn-glycerol (R03332, EC 3.1.4.3). Catalysed by phospholipase C: ABW99_03960, ABW99_15810.
- Inositol 1-phosphate <=> myo-Inositol. Inositol 1-phosphate + H2O <=> myo-Inositol + Orthophosphate (R01185, EC 3.1.3.25). Catalysed by myo-inositol-1(or 4)-monophosphatase: ABW99_10050.
- Menaquinone <=> Menaquinol. Menaquinone + H+ + NADH <=> Menaquinol + NAD+ (R02964, EC 1.6.5.2). Catalysed by NAD(P)H dehydrogenase (quinone): ABW99_05385; NAD(P)H dehydrogenase (quinone): ABW99_04295, ABW99_05795, ABW99_10465, ABW99_15525.
- 3,4-Dihydroxybenzoate <=> 4-Carboxy-2-hydroxymuconate semialdehyde. 3,4-Dihydroxybenzoate + Oxygen <=> 4-Carboxy-2-hydroxymuconate semialdehyde (R01632, EC 1.13.11.8). Catalysed by protocatechuate 4,5-dioxygenase, alpha chain: ABW99_00710; protocatechuate 4,5-dioxygenase, beta chain: ABW99_00715.
- 2-Polyprenyl-6-methoxyphenol <=> 2-Polyprenyl-6-methoxy-1,4-benzoquinone. 2-Polyprenyl-6-methoxyphenol + Oxygen <=> 2-Polyprenyl-6-methoxy-1,4-benzoquinone + H2O (R08773, EC 1.14.13.-). Catalysed by 2-octaprenyl-6-methoxyphenol hydroxylase: ABW99_13565.
- 2-Polyprenyl-6-methoxy-1,4-benzoquinone <=> 2-Polyprenyl-3-methyl-6-methoxy-1,4-benzoquinone. 2-Polyprenyl-6-methoxy-1,4-benzoquinone + S-Adenosyl-L-methionine <=> 2-Polyprenyl-3-methyl-6-methoxy-1,4-benzoquinone + S-Adenosyl-L-homocysteine (R08774). Catalysed by demethylmenaquinone methyltransferase / 2-methoxy-6-polyprenyl-1,4-benzoquinol methylase: ABW99_13870.
- 2-Polyprenyl-3-methyl-6-methoxy-1,4-benzoquinone <=> 2-Polyprenyl-3-methyl-5-hydroxy-6-methoxy-1,4-benzoquinone. 2-Polyprenyl-3-methyl-6-methoxy-1,4-benzoquinone + Reduced acceptor + Oxygen <=> 2-Polyprenyl-3-methyl-5-hydroxy-6-methoxy-1,4-benzoquinone + Acceptor + H2O (R08775, EC 1.14.13.-). Catalysed by 3-demethoxyubiquinol 3-hydroxylase: ABW99_18830.
- Links Ubiquinol and Ubiquinone. 2 Ubiquinol + Oxygen + 4 H+ <=> 2 Ubiquinone + 2 H2O + 4 H+ (R11325, EC 7.1.1.7). Catalysed by cytochrome bd ubiquinol oxidase subunit I: ABW99_04710, ABW99_05430, ABW99_14455; cytochrome bd ubiquinol oxidase subunit II: ABW99_04705, ABW99_05425, ABW99_14460.
- Links Ubiquinol and Ubiquinone. 2 Ubiquinol + Oxygen + 8 H+ <=> 2 Ubiquinone + 2 H2O + 8 H+ (R11335, EC 7.1.1.3). Catalysed by cytochrome o ubiquinol oxidase subunit II: ABW99_00155; cytochrome o ubiquinol oxidase subunit I: ABW99_00150, ABW99_00830.
- meso-2,6-Diaminoheptanedioate <=> UDP-N-acetylmuramoyl-L-alanyl-gamma-D-glutamyl-meso-2,6-diaminopimelate. ATP + UDP-N-acetylmuramoyl-L-alanyl-D-glutamate + meso-2,6-Diaminoheptanedioate <=> ADP + Orthophosphate + UDP-N-acetylmuramoyl-L-alanyl-gamma-D-glutamyl-meso-2,6-diaminopimelate (R02788, EC 6.3.2.13). Catalysed by UDP-N-acetylmuramoyl-L-alanyl-D-glutamate--2,6-diaminopimelate ligase: ABW99_18855.
- UDP-N-acetylmuramoyl-L-alanyl-gamma-D-glutamyl-meso-2,6-diaminopimelate <=> UDP-N-acetylmuramoyl-L-alanyl-D-glutamyl-6-carboxy-L-lysyl-D-alanyl-D-alanine. ATP + UDP-N-acetylmuramoyl-L-alanyl-gamma-D-glutamyl-meso-2,6-diaminopimelate + D-Alanyl-D-alanine <=> ADP + Orthophosphate + UDP-N-acetylmuramoyl-L-alanyl-D-glutamyl-6-carboxy-L-lysyl-D-alanyl-D-alanine (R04617, EC 6.3.2.10). Catalysed by UDP-N-acetylmuramoyl-tripeptide--D-alanyl-D-alanine ligase: ABW99_18860.
- UDP-N-acetylmuramoyl-L-alanyl-D-glutamyl-6-carboxy-L-lysyl-D-alanyl-D-alanine <=> Undecaprenyl-diphospho-N-acetylmuramoyl-L-alanyl-D-glutamyl-meso-2,6-diaminopimeloyl-D-alanyl-D-alanine. UDP-N-acetylmuramoyl-L-alanyl-D-glutamyl-6-carboxy-L-lysyl-D-alanyl-D-alanine + di-trans,poly-cis-Undecaprenyl phosphate <=> UMP + Undecaprenyl-diphospho-N-acetylmuramoyl-L-alanyl-D-glutamyl-meso-2,6-diaminopimeloyl-D-alanyl-D-alanine (R05630, EC 2.7.8.13). Catalysed by phospho-N-acetylmuramoyl-pentapeptide-transferase: ABW99_18865.
- Undecaprenyl-diphospho-N-acetylmuramoyl-L-alanyl-D-glutamyl-meso-2,6-diaminopimeloyl-D-alanyl-D-alanine <=> Undecaprenyl-diphospho-N-acetylmuramoyl-(N-acetylglucosamine)-L-alanyl-D-glutamyl-meso-2,6-diaminopimeloyl-D-alanyl-D-alanine. Undecaprenyl-diphospho-N-acetylmuramoyl-L-alanyl-D-glutamyl-meso-2,6-diaminopimeloyl-D-alanyl-D-alanine + UDP-N-acetyl-alpha-D-glucosamine <=> Undecaprenyl-diphospho-N-acetylmuramoyl-(N-acetylglucosamine)-L-alanyl-D-glutamyl-meso-2,6-diaminopimeloyl-D-alanyl-D-alanine + UDP (R05032, EC 2.4.1.227). Catalysed by UDP-N-acetylglucosamine--N-acetylmuramyl-(pentapeptide) pyrophosphoryl-undecaprenol N-acetylglucosamine transferase: ABW99_18885.
- alpha,alpha-Trehalose <=> D-Glucose. alpha,alpha-Trehalose + H2O <=> 2 D-Glucose (R00010, EC 3.2.1.28). Catalysed by alpha,alpha-trehalase: treF (ABW99_09335).
- UDP-glucose <=> alpha,alpha'-Trehalose 6-phosphate. UDP-glucose + alpha-D-Glucose 6-phosphate <=> UDP + alpha,alpha'-Trehalose 6-phosphate (R02737, EC 2.4.1.15). Catalysed by trehalose 6-phosphate synthase: ABW99_06485.
- alpha,alpha'-Trehalose 6-phosphate <=> alpha,alpha-Trehalose. alpha,alpha'-Trehalose 6-phosphate + H2O <=> alpha,alpha-Trehalose + Orthophosphate (R02778, EC 3.1.3.12). Catalysed by trehalose 6-phosphate phosphatase: ABW99_06490.
- D-Glucuronolactone <=> D-Glucarate. D-Glucuronolactone + NAD+ + 2 H2O <=> D-Glucarate + NADH + H+ (R02957, EC 1.2.1.3). Catalysed by aldehyde dehydrogenase (NAD+): ABW99_00740, ABW99_02025, ABW99_08015.
- O-Succinyl-L-homoserine <=> L-Homocysteine. O-Succinyl-L-homoserine + Hydrogen sulfide <=> L-Homocysteine + Succinate (R01288, EC 2.5.1.-). Catalysed by O-succinylhomoserine sulfhydrylase: ABW99_10070.
- Indole-3-acetaldehyde <=> Indole-3-acetate. Indole-3-acetaldehyde + NAD+ + H2O <=> Indole-3-acetate + NADH + H+ (R02678, EC 1.2.1.3). Catalysed by aldehyde dehydrogenase (NAD+): ABW99_00740, ABW99_02025, ABW99_08015.
- (Indol-3-yl)acetamide <=> Indole-3-acetate. (Indol-3-yl)acetamide + H2O <=> Indole-3-acetate + Ammonia (R03096, EC 3.5.1.4). Catalysed by amidase: ABW99_05130, ABW99_15480, ABW99_20350.
- (Indol-3-yl)acetamide <=> 3-Indoleacetonitrile. (Indol-3-yl)acetamide <=> 3-Indoleacetonitrile + H2O (R04020, EC 4.2.1.84). Catalysed by nitrile hydratase subunit alpha: ABW99_04530; nitrile hydratase subunit beta: ABW99_04535.
- Benzoyl-CoA <=> Benzoate. ATP + Benzoate + CoA <=> AMP + Diphosphate + Benzoyl-CoA (R01422, EC 6.2.1.25). Catalysed by benzoate-CoA ligase: ABW99_07645.
- 4-Hydroxybenzoyl-CoA <=> 4-Hydroxybenzoate. 4-Hydroxybenzoyl-CoA + H2O <=> 4-Hydroxybenzoate + CoA (R01301, EC 3.1.2.23). Catalysed by 4-hydroxybenzoyl-CoA thioesterase: ABW99_11395, ABW99_15295.
- Phenylacetyl-CoA <=> Phenylacetic acid. Phenylacetyl-CoA + H2O <=> Phenylacetic acid + CoA (R09840, EC 3.1.2.-). Catalysed by acyl-CoA thioesterase: ABW99_18755.
- 3-Oxoadipyl-CoA <=> 3-Oxoadipate. Succinyl-CoA + 3-Oxoadipate <=> Succinate + 3-Oxoadipyl-CoA (R02990, EC 2.8.3.6). Catalysed by 3-oxoadipate CoA-transferase, alpha subunit: ABW99_09355; 3-oxoadipate CoA-transferase, beta subunit: ABW99_09350.
- 3,4-Dihydroxyphenylacetaldehyde <=> 3,4-Dihydroxyphenylacetate. 3,4-Dihydroxyphenylacetaldehyde + NAD+ + H2O <=> 3,4-Dihydroxyphenylacetate + NADH + H+ (R03300, EC 1.2.1.39). Catalysed by phenylacetaldehyde dehydrogenase: ABW99_20690.
- L-Formylkynurenine <=> Formylanthranilate. L-Formylkynurenine + H2O <=> Formylanthranilate + L-Alanine (R03936, EC 3.7.1.3). Catalysed by kynureninase: ABW99_00910, ABW99_20520.
- Formylanthranilate <=> Anthranilate. Formylanthranilate + H2O <=> Formate + Anthranilate (R00988, EC 3.5.1.9). Catalysed by arylformamidase: ABW99_20525.
- Anthranilate <=> L-Kynurenine. L-Kynurenine + H2O <=> Anthranilate + L-Alanine (R00987, EC 3.7.1.3). Catalysed by kynureninase: ABW99_00910, ABW99_20520.
- 3-Hydroxyanthranilate <=> Cinnavalininate. 2 3-Hydroxyanthranilate + 4 Oxygen <=> Cinnavalininate + 2 Superoxide + 2 Hydrogen peroxide + 2 H+ (R02670, EC 1.11.1.21). Catalysed by catalase-peroxidase: ABW99_04655.
- Nicotinate D-ribonucleotide <=> Nicotinate. Nicotinate D-ribonucleotide + Diphosphate + ADP + Orthophosphate <=> Nicotinate + 5-Phospho-alpha-D-ribose 1-diphosphate + ATP + H2O + H+ (R01724, EC 6.3.4.21). Catalysed by nicotinate phosphoribosyltransferase: ABW99_12860.
- Nicotinate <=> Nicotinamide. Nicotinamide + H2O <=> Nicotinate + Ammonia (R01268, EC 3.5.1.19). Catalysed by nicotinamidase/pyrazinamidase: ABW99_06325.
- Nicotinate D-ribonucleotide <=> Nicotinate D-ribonucleoside. Nicotinate D-ribonucleotide + H2O <=> Nicotinate D-ribonucleoside + Orthophosphate (R03346, EC 3.1.3.5). Catalysed by 5'-nucleotidase: ABW99_13930; 5'/3'-nucleotidase: ABW99_09810.
- NAD+ <=> NADP+. ATP + NAD+ <=> ADP + NADP+ (R00104, EC 2.7.1.23). Catalysed by NAD+ kinase: ABW99_19380.
- NAD+ <=> NADP+. NADPH + NAD+ + H+ <=> NADP+ + NADH + H+ (R13176, EC 7.1.1.1). Catalysed by proton-translocating NAD(P)+ transhydrogenase subunit alpha: ABW99_06080, ABW99_19180, ABW99_19185; proton-translocating NAD(P)+ transhydrogenase subunit beta: pntB (ABW99_06085), ABW99_19175.
- dGDP <=> dGTP. dGTP + Pyruvate <=> dGDP + Phosphoenolpyruvate (R01858, EC 2.7.1.40). Catalysed by pyruvate kinase: ABW99_06130, ABW99_20320.
- dGDP <=> dGMP. ATP + dGMP <=> ADP + dGDP (R02090, EC 2.7.4.8). Catalysed by guanylate kinase: ABW99_02315.
- dCDP <=> dCMP. ATP + dCMP <=> ADP + dCDP (R01665, EC 2.7.4.25). Catalysed by CMP/dCMP kinase: ABW99_11120.
- Links Enzyme N6-(lipoyl)lysine + 4-Methyl-2-oxopentanoate and [Dihydrolipoyllysine-residue (2-methylpropanoyl)transferase] S-(3-methylbutanoyl)dihydrolipoyllysine. 4-Methyl-2-oxopentanoate + Enzyme N6-(lipoyl)lysine <=> [Dihydrolipoyllysine-residue (2-methylpropanoyl)transferase] S-(3-methylbutanoyl)dihydrolipoyllysine + CO2 (R01702, EC 1.2.4.4). Catalysed by 2-oxoisovalerate dehydrogenase E1 component subunit alpha: ABW99_03945; 2-oxoisovalerate dehydrogenase E1 component subunit beta: ABW99_03940.
- L-Alanine <=> Pyruvate. L-Alanine + NAD+ + H2O <=> Pyruvate + Ammonia + NADH + H+ (R00396, EC 1.4.1.1). Catalysed by alanine dehydrogenase: ABW99_11030.
- L-Alanine <=> D-Alanine (R00401, EC 5.1.1.1). Catalysed by alanine racemase: ABW99_08440.
- 2,3-Dihydroxytoluene <=> 2-Hydroxy-6-keto-2,4-heptadienoate. 2,3-Dihydroxytoluene + Oxygen <=> 2-Hydroxy-6-keto-2,4-heptadienoate (R04089, EC 1.13.11.2). Catalysed by catechol 2,3-dioxygenase: ABW99_20630.
- Formate <=> CO2. Formate + NAD+ <=> H+ + CO2 + NADH (R00519, EC 1.17.1.9). Catalysed by formate dehydrogenase major subunit: ABW99_07835; formate dehydrogenase iron-sulfur subunit: ABW99_07840; formate dehydrogenase subunit delta: ABW99_07825; formate dehydrogenase subunit gamma: ABW99_07845.
- Formyl-CoA + Oxalate <=> Oxalyl-CoA + Formate. Formyl-CoA + Oxalate <=> Formate + Oxalyl-CoA (R07290, EC 2.8.3.16). Catalysed by formyl-CoA transferase: ABW99_06070, ABW99_07735.
- L-Citrulline <=> L-Arginine. L-Arginine + H2O <=> L-Citrulline + Ammonia (R00552, EC 3.5.3.6). Catalysed by arginine deiminase: ABW99_04145.
- 4-Guanidinobutanamide <=> 4-Guanidinobutanoate. 4-Guanidinobutanamide + H2O <=> 4-Guanidinobutanoate + Ammonia (R03180, EC 3.5.1.4). Catalysed by amidase: ABW99_05130, ABW99_15480, ABW99_20350.
- L-Arginine <=> Octopine. Octopine + H2O + Acceptor <=> L-Arginine + Pyruvate + Reduced acceptor (R12707). Catalysed by octopine oxidase subunit A: ABW99_07370; octopine oxidase subunit B: ABW99_07360.
- Indole <=> L-Tryptophan. L-Serine + Indole <=> L-Tryptophan + H2O (R00674, EC 4.2.1.20). Catalysed by tryptophan synthase alpha chain: ABW99_10100; tryptophan synthase beta chain: ABW99_10110.
- Pyridoxal phosphate <=> Pyridoxamine phosphate. Pyridoxamine phosphate + H2O + Oxygen <=> Pyridoxal phosphate + Ammonia + Hydrogen peroxide (R00277, EC 1.4.3.5). Catalysed by pyridoxamine 5'-phosphate oxidase: ABW99_20580.
- D-Glucono-1,5-lactone <=> beta-D-Glucose. beta-D-Glucose + NAD+ <=> D-Glucono-1,5-lactone + NADH + H+ (R01520, EC 1.1.1.47). Catalysed by glucose 1-dehydrogenase: ABW99_09330.
- D-Glucono-1,5-lactone <=> beta-D-Glucose. beta-D-Glucose + NADP+ <=> D-Glucono-1,5-lactone + NADPH + H+ (R01521, EC 1.1.1.47). Catalysed by glucose 1-dehydrogenase: ABW99_09330.
- O-Phospho-L-serine <=> L-Cysteine. O-Phospho-L-serine + Hydrogen sulfide <=> L-Cysteine + Orthophosphate (R07274, EC 2.5.1.47). Catalysed by cysteine synthase: ABW99_15450.
- Thymine <=> Thymidine. Thymidine + Orthophosphate <=> Thymine + 2-Deoxy-D-ribose 1-phosphate (R01570, EC 2.4.2.2, 2.4.2.4). Catalysed by thymidine phosphorylase: ABW99_07165; purine/pyrimidine-nucleoside phosphorylase: ABW99_19540.
- dTTP <=> dTMP. dTTP + H2O <=> dTMP + Diphosphate (R11323, EC 3.6.1.-). Catalysed by nucleoside triphosphate pyrophosphatase: ABW99_01100.
- Thymidine <=> dTMP. dTMP + H2O <=> Thymidine + Orthophosphate (R01569, EC 3.1.3.5). Catalysed by 5'-nucleotidase: ABW99_13930; 5'/3'-nucleotidase: ABW99_09810.
- 7,8-Diaminononanoate <=> 8-Amino-7-(carboxyamino)nonanoate. 7,8-Diaminononanoate + CO2 <=> 8-Amino-7-(carboxyamino)nonanoate (R12933, EC 6.3.3.3). Catalysed by dethiobiotin synthetase: ABW99_14915.
- 3-Hydroxypimeloyl-CoA <=> 3-Oxopimeloyl-CoA. 3-Hydroxypimeloyl-CoA + NAD+ <=> 3-Oxopimeloyl-CoA + NADH + H+ (R05305, EC 1.1.1.35). Catalysed by 3-hydroxyacyl-CoA dehydrogenase: ABW99_06320, ABW99_13810.
- 3-Oxopimeloyl-CoA <=> Glutaryl-CoA. 3-Oxopimeloyl-CoA + CoA <=> Glutaryl-CoA + Acetyl-CoA (R05586, EC 2.3.1.16). Catalysed by acetyl-CoA acyltransferase: ABW99_06330, ABW99_13805.
- Biotin <=> Biotinyl-5'-AMP. ATP + Biotin <=> Diphosphate + Biotinyl-5'-AMP (R01074, EC 6.3.4.15). Catalysed by BirA family transcriptional regulator, biotin operon repressor / biotin---[acetyl-CoA-carboxylase] ligase: ABW99_14710.
- Biotinyl-5'-AMP <=> Holo-[carboxylase]. Biotinyl-5'-AMP + Apo-[carboxylase] <=> AMP + Holo-[carboxylase] (R05145, EC 6.3.4.15). Catalysed by BirA family transcriptional regulator, biotin operon repressor / biotin---[acetyl-CoA-carboxylase] ligase: ABW99_14710.
- (S)-Allantoin <=> (R)(-)-Allantoin (R03925, EC 5.1.99.3). Catalysed by allantoin racemase: ABW99_08120.
- (S)-Ureidoglycolate <=> Urea. (S)-Ureidoglycolate <=> Glyoxylate + Urea (R00776, EC 4.3.2.3). Catalysed by ureidoglycolate lyase: ABW99_08095, ABW99_11385.
- Urea <=> HCO3-. Urea + 2 H2O <=> HCO3- + 2 Ammonia (R13420, EC 3.5.1.5). Catalysed by urease subunit alpha: ABW99_16080; urease subunit beta: ABW99_16075; urease subunit gamma: ABW99_16070.
- HCO3- <=> CO2. HCO3- + H+ <=> CO2 + H2O (R10092, EC 4.2.1.1). Catalysed by carbonic anhydrase: ABW99_03825, ABW99_14870; carbonic anhydrase: ABW99_03185.
- 4a-Hydroxytetrahydrobiopterin <=> Dihydrobiopterin. 4a-Hydroxytetrahydrobiopterin <=> Dihydrobiopterin + H2O (R04734, EC 4.2.1.96). Catalysed by 4a-hydroxytetrahydrobiopterin dehydratase: ABW99_16980.
- Tetrahydrobiopterin <=> 7,8-Dihydrobiopterin. Tetrahydrobiopterin + NADP+ <=> 7,8-Dihydrobiopterin + NADPH + H+ (R11765, EC 1.5.1.3). Catalysed by dihydrofolate reductase: ABW99_10825.
- L-Ornithine <=> L-Proline. L-Ornithine <=> L-Proline + Ammonia (R00671, EC 4.3.1.12). Catalysed by ornithine cyclodeaminase: ABW99_12315.
- O-Acetyl-L-serine <=> S-Sulfo-L-cysteine. O-Acetyl-L-serine + Thiosulfate <=> S-Sulfo-L-cysteine + Acetate (R03132, EC 2.5.1.144). Catalysed by S-sulfo-L-cysteine synthase (O-acetyl-L-serine-dependent): ABW99_11075.
- (S)-3-Sulfolactate <=> 3-Sulfopyruvate. (S)-3-Sulfolactate + NAD+ <=> 3-Sulfopyruvate + NADH + H+ (R05693, EC 1.1.1.310). Catalysed by (S)-sulfolactate dehydrogenase: ABW99_10895.
- (2R)-3-Sulfolactate <=> 3-Sulfopyruvate. (2R)-3-Sulfolactate + NADP+ <=> 3-Sulfopyruvate + NADPH + H+ (R07137, EC 1.1.1.338). Catalysed by (2R)-3-sulfolactate dehydrogenase (NADP+): ABW99_10900.
- (2R)-3-Sulfolactate <=> Pyruvate. (2R)-3-Sulfolactate <=> Pyruvate + HSO3- (R07633, EC 4.4.1.24). Catalysed by (2R)-sulfolactate sulfo-lyase subunit alpha: ABW99_10885; (2R)-sulfolactate sulfo-lyase subunit beta: ABW99_10890.
- Ectoine <=> 5-Hydroxyectoine. Ectoine + 2-Oxoglutarate + Oxygen <=> 5-Hydroxyectoine + Succinate + CO2 (R08050, EC 1.14.11.55). Catalysed by ectoine hydroxylase: ABW99_08495.
- Reduced FMN <=> Prenylated FMNH2. Dimethylallyl phosphate + Reduced FMN <=> Prenylated FMNH2 + Orthophosphate (R11225, EC 2.5.1.129). Catalysed by flavin prenyltransferase: ABW99_07675, ABW99_18625.
- 2-Hydroxyhepta-2,4-dienedioate <=> 2,4-Dihydroxyhept-2-enedioate. 2-Hydroxyhepta-2,4-dienedioate + H2O <=> 2,4-Dihydroxyhept-2-enedioate (R06897, EC 4.2.1.-). Catalysed by 2-oxo-hept-3-ene-1,7-dioate hydratase: ABW99_06795.
- 2-Oxohept-3-enedioate <=> 2,4-Dihydroxyhept-2-enedioate. 2-Oxohept-3-enedioate + H2O <=> 2,4-Dihydroxyhept-2-enedioate (R04132, EC 4.2.1.-). Catalysed by 2-oxo-hept-3-ene-1,7-dioate hydratase: ABW99_06795.
- S-(Hydroxymethyl)glutathione <=> S-Formylglutathione. S-(Hydroxymethyl)glutathione + NAD+ <=> S-Formylglutathione + NADH + H+ (R06983, EC 1.1.1.284). Catalysed by S-(hydroxymethyl)glutathione dehydrogenase / alcohol dehydrogenase: ABW99_01155, ABW99_05345.
- S-Formylglutathione <=> Formate. S-Formylglutathione + H2O <=> Formate + Glutathione (R00527, EC 3.1.2.12). Catalysed by S-formylglutathione hydrolase: ABW99_01160.
- Molybdoenzyme molybdenum cofactor <=> Guanylyl molybdenum cofactor. Molybdoenzyme molybdenum cofactor + GTP <=> Guanylyl molybdenum cofactor + Diphosphate (R11581, EC 2.7.7.77). Catalysed by molybdenum cofactor guanylyltransferase: ABW99_12820.
- Molybdoenzyme molybdenum cofactor <=> Cytidylyl molybdenum cofactor. Molybdoenzyme molybdenum cofactor + CTP <=> Cytidylyl molybdenum cofactor + Diphosphate (R11582, EC 2.7.7.76). Catalysed by molybdenum cofactor cytidylyltransferase: ABW99_13910.
- 5-Oxoproline <=> L-Glutamate. ATP + 5-Oxoproline + 2 H2O <=> ADP + Orthophosphate + L-Glutamate (R00251, EC 3.5.2.9). Catalysed by 5-oxoprolinase (ATP-hydrolysing): ABW99_12275; 5-oxoprolinase (ATP-hydrolysing) subunit A: ABW99_16005; 5-oxoprolinase (ATP-hydrolysing) subunit B: ABW99_15995; 5-oxoprolinase (ATP-hydrolysing) subunit C: ABW99_16000.
- Propanoate <=> Propanoyl-CoA. ATP + Propanoate + CoA <=> AMP + Diphosphate + Propanoyl-CoA (R00925, EC 6.2.1.1, 6.2.1.17). Catalysed by acetyl-CoA synthetase: ABW99_00335, ABW99_07275, ABW99_09370, ABW99_11010, ABW99_13945; propionyl-CoA synthetase: ABW99_11425.
- Propanoate <=> Propanoyl phosphate. ATP + Propanoate <=> ADP + Propanoyl phosphate (R01353, EC 2.7.2.1). Catalysed by acetate kinase: ABW99_07245.
- D-Tagatose 6-phosphate <=> D-Tagatose 1,6-bisphosphate. D-Tagatose 6-phosphate + ATP <=> D-Tagatose 1,6-bisphosphate + ADP (R03236, EC 2.7.1.11). Catalysed by 6-phosphofructokinase 2: ABW99_09650.
- D-Tagatose 6-phosphate <=> D-Tagatose 1,6-bisphosphate. CTP + D-Tagatose 6-phosphate <=> CDP + D-Tagatose 1,6-bisphosphate (R03237, EC 2.7.1.11). Catalysed by 6-phosphofructokinase 2: ABW99_09650.
- D-Tagatose 6-phosphate <=> D-Tagatose 1,6-bisphosphate. UTP + D-Tagatose 6-phosphate <=> UDP + D-Tagatose 1,6-bisphosphate (R03238, EC 2.7.1.11). Catalysed by 6-phosphofructokinase 2: ABW99_09650.
- D-Tagatose 6-phosphate <=> D-Tagatose 1,6-bisphosphate. ITP + D-Tagatose 6-phosphate <=> IDP + D-Tagatose 1,6-bisphosphate (R03239, EC 2.7.1.11). Catalysed by 6-phosphofructokinase 2: ABW99_09650.
- myo-Inositol 4-phosphate <=> myo-Inositol. myo-Inositol 4-phosphate + H2O <=> myo-Inositol + Orthophosphate (R01186, EC 3.1.3.25). Catalysed by myo-inositol-1(or 4)-monophosphatase: ABW99_10050.
- 4-Aminobutyraldehyde <=> 4-Aminobutanoate. 4-Aminobutyraldehyde + NADP+ + H2O <=> 4-Aminobutanoate + NADPH + H+ (R01986, EC 1.2.1.3). Catalysed by aldehyde dehydrogenase (NAD+): ABW99_00740, ABW99_02025, ABW99_08015.
- 4-Aminobutyraldehyde <=> 4-Aminobutanoate. 4-Aminobutyraldehyde + NAD+ + H2O <=> 4-Aminobutanoate + NADH + H+ (R02549, EC 1.2.1.3). Catalysed by aldehyde dehydrogenase (NAD+): ABW99_00740, ABW99_02025, ABW99_08015.
- Putrescine <=> 4-Aminobutyraldehyde. Putrescine + Pyruvate <=> 4-Aminobutyraldehyde + L-Alanine (R08714, EC 2.6.1.113). Catalysed by putrescine---pyruvate transaminase: ABW99_20685.
- 5-Hydroxy-N-formylkynurenine <=> 5-Hydroxykynurenine. 5-Hydroxy-N-formylkynurenine + H2O <=> 5-Hydroxykynurenine + Formate (R04911, EC 3.5.1.9). Catalysed by arylformamidase: ABW99_20525.
- 3,4-Dihydroxymandelaldehyde <=> 3,4-Dihydroxyphenylethyleneglycol. 3,4-Dihydroxyphenylethyleneglycol + NAD+ <=> 3,4-Dihydroxymandelaldehyde + NADH + H+ (R04880, EC 1.1.1.1). Catalysed by S-(hydroxymethyl)glutathione dehydrogenase / alcohol dehydrogenase: ABW99_01155, ABW99_05345; alcohol dehydrogenase, propanol-preferring: ABW99_07190, ABW99_09530.
- L-Glutamate 5-semialdehyde <=> L-Glutamate. L-Glutamate 5-semialdehyde + NAD+ + H2O <=> L-Glutamate + NADH + H+ (R00245, EC 1.2.1.88). Catalysed by RHH-type transcriptional regulator, proline utilization regulon repressor / proline dehydrogenase / delta 1-pyrroline-5-carboxylate dehydrogenase: putA.
- Parapyruvate <=> Pyruvate. Parapyruvate <=> 2 Pyruvate (R00008, EC 4.1.3.17). Catalysed by 4-hydroxy-4-methyl-2-oxoglutarate aldolase: ABW99_00700, ABW99_15635.

Name of this pathway: Metabolic pathways - Pandoraea thiooxydans
KEGG pathway ptx01100
